Glyoxylate and dicarboxylate metabolism in Enterococcus faecium E1573
Subsystem of AGORA2 Enterococcus faecium E1573, a genome-scale metabolic model of Enterococcus faecium E1573, version 2.01. It holds 3 reactions and 2 genes.

1. lacaldehyde reductase (S-propane-1,2-diol forming), EC 1.1.1.77
   proton + (S)-lactaldehyde + Nicotinamide adenine dinucleotide - reduced <=> (S)-propane-1,2-diol + Nicotinamide adenine dinucleotide  (cytosol)
   Genes: OI5_RS13215

2. tartronate semialdehyde reductase irreversible
   2-Hydroxy-3-oxopropanoate + proton + Nicotinamide adenine dinucleotide - reduced => D-glycerate + Nicotinamide adenine dinucleotide  (cytosol)
   Genes: OI5_RS17530

3. tartronate semialdehyde reductase, NADP, EC 1.1.1.60
   2-Hydroxy-3-oxopropanoate + proton + Nicotinamide adenine dinucleotide phosphate - reduced <=> D-glycerate + Nicotinamide adenine dinucleotide phosphate  (cytosol)
   Genes: OI5_RS17530